One subsystem of 512314.0 (lanl/friendlyNets), a genome-scale metabolic model of uncultured Roseburia sp.: 15 reactions and 10 genes.
The model file names no subsystems; reactions are grouped by the subsystem or pathway that their identifiers have in BiGG, VMH, KEGG or MetaCyc, so a group may be only a fragment of its pathway.

reaction | equation | compartment | EC | gene rule | PMID
NAD+ phosphohydrolase | H2O + NAD => AMP + 2 H+ + Nicotinamide ribonucleotide | cytosol | 3.6.1.22, 3.6.1.9 | SCJ13635.1 | -
Nicotinamide ribonucleotide phosphohydrolase | Nicotinamide ribonucleotide + H2O => N-Ribosylnicotinamide + Phosphate | cytosol | 3.1.3.5 | SCI48729.1 or SCI21554.1 | -
N-Ribosylnicotinamide:orthophosphate ribosyltransferase | Phosphate + N-Ribosylnicotinamide <=> H+ + Nicotinamide + Ribose 1-phosphate | cytosol | 2.4.2.1 | SCI14748.1 | -
Nicotinamide amidohydrolase | Nicotinamide + H2O => Niacin + NH3 | cytosol | 3.5.1.19, 3.5.1.4 | SCJ24073.1 | -
nicotinic acid mononucleotide pyrophosphorylase | H2O + ATP + PRPP + Niacin => ADP + Phosphate + PPi + H+ + Nicotinate ribonucleotide | cytosol | 2.4.2.11, 6.3.4.21 | SCI75512.1 | -
Nicotinate D-ribonucleotide phosphohydrolase | Nicotinate ribonucleotide + H2O => Nicotinate D-ribonucleoside + Phosphate | cytosol | 3.1.3.5 | SCI48729.1 or SCI21554.1 or SCI26439.1 | -
Nicotinate D-ribonucleoside:orthophosphate ribosyltransferase | Phosphate + Nicotinate D-ribonucleoside <=> H+ + Niacin + Ribose 1-phosphate | cytosol | 2.4.2.1 | SCI14748.1 | -
Nicotinate D-ribonucleotide:diphosphate phosphoribosyltransferase | PPi + Nicotinate ribonucleotide <=> PRPP + Niacin | cytosol | 2.4.2.11 | SCI75512.1 | -
Nicotinate-nucleotide:pyrophosphate phosphoribosyltransferase (carboxylating) | H+ + PRPP + Quinolinate => CO2 + PPi + Nicotinate ribonucleotide | cytosol | 2.4.2.19 | - | -
Nicotinamide-D-ribonucleotide amidohydrolase | H2O + Nicotinamide ribonucleotide <=> NH3 + Nicotinate ribonucleotide | cytosol | 3.5.1.42 | SCI24184.1 | -
ATP:nicotinamide-nucleotide adenylyltransferase | ATP + Nicotinamide ribonucleotide => NAD + PPi | cytosol | 2.7.7.1, 2.7.7.18 | - | -
ATP:NAD+ 2'-phosphotransferase | ATP + NAD => NADP + ADP + H+ | cytosol | 2.7.1.23 | SCI16102.1 | -
deamido-NAD+:ammonia ligase (AMP-forming) | Deamido-NAD + ATP + NH3 => NAD + PPi + AMP + 2 H+ | cytosol | 6.3.1.5, 6.3.5.1 | SCJ02558.1 | -
L-aspartate:NAD+ oxidoreductase (deaminating) | NAD + L-Aspartate => NADH + 2 H+ + Iminoaspartate | cytosol | 1.4.1.21 | - | -
glycerone phosphate:iminosuccinate alkyltransferase (cyclizing) | Iminoaspartate + Glycerone-phosphate => 2 H2O + Phosphate + Quinolinate | cytosol | 2.5.1.72 | - | -

Subsystem: Nicotinate and nicotinamide metabolism